Amino Acid Metabolism in an organism or community that the file does not name
Subsystem of SRR9222406.asm1 (Gibbons-Lab/2021_microbiome_course_data), a genome-scale metabolic model of an organism or community that the file does not name. It holds 63 reactions and 36 genes.
The model file names no subsystems; reactions are grouped by the subsystem or pathway that their identifiers have in BiGG, VMH, KEGG or MetaCyc, so a group may be only a fragment of its pathway.

reaction | equation | compartment | EC | gene rule | PMID
2-Acetolactate methylmutase | (S)-2-Acetolactate => 2-Oxo-3-hydroxyisovalerate | cytosol | - | k141_478_12 | -
(R)-2,3-Dihydroxy-3-methylbutanoate:NADP+ oxidoreductase | (R)-2,3-Dihydroxy-3-methylbutanoate + NADP+ <=> 2-Oxo-3-hydroxyisovalerate + H+ + NADPH | cytosol | - | k141_478_12 | -
2 methylbutanal dehydrogenase acid forming | 2 methylbutyraldehyde + H2O + NAD+ <=> 2 methyl butanoic acid + 2 H+ + NADH | cytosol | - | - | -
Acetolactate synthase | (S)-2-Acetolactate + Thiamine diphosphate <=> Hydroxy ethyl Thiamin diphosphate + Pyruvate | cytosol | 2.2.1.6 | k141_478_15 or k141_686_10 | -
O3-Acetyl-L-serine acetate-lyase (adding hydrogen sulfide) | O-Acetyl-L-serine + Reduced thioredoxin + Thiosulfate => Acetate + L-Cysteine + Sulfite + Oxidized thioredoxin + H+ | cytosol | - | k141_432_150 | -
Aspartate transaminase | 2-Oxoglutarate + L-Cysteine => L-Glutamate + Mercaptopyruvate | cytosol | - | k141_74_54 | -
Acetyldiaminopimelate transaminase | 2-Oxoglutarate + N6 Acetyl LL 2 6 diaminoheptanedioate + H+ <=> N Acetyl L 2 amino 6 oxopimelate + L-Glutamate | cytosol | - | - | -
Aminopeptidase | Ala L glu L + H2O <=> L-Alanine + L-Glutamate | cytosol | - | k141_638_7 | -
L-alanine dehydrogenase | L-Alanine + H2O + NAD+ => H+ + NADH + Ammonium + Pyruvate | cytosol | 1.4.1.1 | k141_398_48 | -
Aminopeptidase | Ala-Gln + H2O <=> L-Alanine + L-Glutamine | cytosol | - | k141_638_7 | -
Aminopeptidase | Ala L asp L + H2O <=> L-Alanine + L-Aspartate | cytosol | - | k141_638_7 | -
Aminopeptidase | H2O + H+ + Met L ala L C8H16N2O3S <=> L-Alanine + L-Methionine | cytosol | - | k141_638_7 | -
Aminopeptidase | Ala-L-Thr-L + H2O <=> L-Alanine + L-Threonine | cytosol | - | k141_638_7 | -
Aminopeptidase | L-alanylglycine + H2O <=> L-Alanine + Glycine | cytosol | - | k141_638_7 | -
Aminopeptidase | Ala-Leu + H2O <=> L-Alanine + L-Leucine | cytosol | - | k141_638_7 | -
Aminopeptidase | Ala-His + H2O <=> L-Alanine + L-Histidine | cytosol | - | k141_638_7 | -
Gly-Leu aminopeptidase | Gly-Leu + H2O <=> Glycine + L-Leucine + H+ | cytosol | - | k141_638_7 | -
Aminopeptidase | Gly asn L + H2O <=> L-Asparagine + Glycine | cytosol | - | k141_638_7 | -
Aminopeptidase | Gly asp L + H2O <=> L-Aspartate + Glycine | cytosol | - | k141_638_7 | -
Argininosuccinate synthase, reversible | L-Aspartate + ATP + L-Citrulline => AMP + N(omega)-(L-Arginino)succinate + Diphosphate + H+ | cytosol | - | k141_317_18 | -
L-Aspartate 2-oxoglutarate aminotransferase | L-Arogenate + Oxaloacetate <=> L-Aspartate + Prephenate + H+ | cytosol | - | k141_373_46 | -
Aminopeptidase | Gly-Gln + H2O <=> L-Glutamine + Glycine | cytosol | - | k141_638_7 | -
Carbamoyl-phosphate synthase (glutamine-hydrolysing) | 2 ATP + L-Glutamine + H2O + Bicarbonate => 2 ADP + Carbamoyl phosphate + L-Glutamate + 2 H+ + Phosphate | cytosol | - | k141_101_32 and k141_101_33 | -
Ornithine carbamoyltransferase | Carbamoyl phosphate + Ornithine <=> L-Citrulline + H+ + Phosphate | cytosol | - | k141_317_16 | -
Aminopeptidase | Gly glu L + H2O <=> L-Glutamate + Glycine | cytosol | - | k141_638_7 | -
Ornithine transacetylase | N2-Acetyl-L-ornithine + L-Glutamate <=> N-Acetyl-L-glutamate + Ornithine | cytosol | 2.3.1.35 | k141_750_46 | -
Aminopeptidase | Gly-Met + H2O <=> Glycine + L-Methionine | cytosol | - | k141_638_7 | -
Gly-Cys aminopeptidase | Gly-Cys + H2O <=> L-Cysteine + Glycine + H+ | cytosol | - | k141_638_7 | -
Gly-Phe aminopeptidase | Gly-Phe + H2O <=> Glycine + L-Phenylalanine + H+ | cytosol | - | k141_638_7 | -
Gly-Try aminopeptidase | Gly-Tyr + H2O <=> Glycine + L-Tyrosine + H+ | cytosol | - | k141_638_7 | -
Pyridoxal-5-phosphate synthase | Glyceraldehyde 3-phosphate + L-Glutamine + Alpha-D-Ribose 5-phosphate => L-Glutamate + 3 H2O + H+ + Phosphate + Pyridoxal 5'-phosphate | cytosol | - | k141_429_100 or (k141_429_100 and k141_429_99) | -
Pyridoxal-5-phosphate synthase | Glyceraldehyde 3-phosphate + L-Glutamine + D-Ribulose 5-phosphate => L-Glutamate + 3 H2O + H+ + Phosphate + Pyridoxal 5'-phosphate | cytosol | - | k141_429_100 and k141_429_99 | -
Phospho-threonine phosphatase | H2O + L-Threonine O-3-phosphate <=> Phosphate + L-Threonine | cytosol | - | k141_432_237 | -
Aminopeptidase | Gly pro L C7H12N2O3 + H2O => Glycine + H+ + L-Proline | cytosol | - | k141_638_7 | -
Aminopeptidase | H2O + Proline-histidine-glutamine tripeptide => L-Glutamate + L-Histidine + L-Proline | cytosol | - | k141_638_7 | -
Aminopeptidase | H2O + Lysine-glutamine-glycine tripeptide => L-Glutamate + Glycine + L-Lysine | cytosol | - | k141_638_7 | -
Aminopeptidase | Glycine-glycine-glutamine tripeptide + H2O => L-Glutamine + 2 Glycine | cytosol | - | k141_638_7 | -
Aminopeptidase | H2O + Serine-glutamine-glycine tripeptide => L-Glutamate + Glycine + L-Serine | cytosol | - | k141_638_7 | -
Aspartate-semialdehyde dehydrogenase | 4-Phospho-L-aspartate + NADPH + H+ <=> L-Aspartate 4-semialdehyde + NADP+ + Phosphate | cytosol | - | k141_243_58 | -
Carboxyspermidine dehydrogenase | L-Aspartate 4-semialdehyde + H+ + NADPH + Putrescine => Carboxyspermidine + H2O + NADP+ | cytosol | 1.5.1.43 | k141_331_235 | -
Carboxynorspermidine decarboxylase | Carboxyspermidine + H+ => CO2 + Spermidine | cytosol | 4.1.1.96 | k141_432_118 | -
Cystathionine gamma-lyase | O-Acetyl-L-serine + L-Homocysteine => Acetate + L-Cystathionine + H+ | cytosol | - | k141_689_6 | -
3-deoxy-D-arabino-heptulosonate 7-phosphate synthetase | D-Erythrose 4-phosphate + H2O + Phosphoenolpyruvate => 2-Dehydro-3-deoxy-D-arabino-heptonate 7-phosphate + Phosphate | cytosol | - | k141_245_19 | -
3-dehydroquinate synthase | 2-Dehydro-3-deoxy-D-arabino-heptonate 7-phosphate => 3-Dehydroquinate + Phosphate | cytosol | - | k141_370_171 | -
Homocitrate synthase | Acetyl-CoA + 2-Oxoglutarate + H2O + 2 H+ => CoA + 2 Hydroxybutane 1 2 4 tricarboxylate C7H7O7 | cytosol | - | k141_478_4 or k141_478_7 | -
Homoserine kinase | ATP + L-Homoserine => ADP + O-Phospho-L-homoserine + H+ | cytosol | - | k141_509_53 | -
3-isopropylmalate dehydrogenase | 3-Carboxy-2-hydroxy-4-methylpentanoate + NAD+ => (2S)-2-isopropyl-3-oxosuccinate + H+ + NADH | cytosol | - | k141_478_2 | -
(2S)-2-isopropyl-3-oxosuccinate decarboxylation (spontaneous) | (2S)-2-isopropyl-3-oxosuccinate + H+ => 4-Methyl-2-oxopentanoate + CO2 | cytosol | - | - | -
LL-diaminopimelate aminotransferase | LL-2,6-Diaminoheptanedioate + 2-Oxoglutarate => L-Glutamate + H2O + H+ + 2,3,4,5-Tetrahydrodipicolinate | cytosol | 2.6.1.83 | k141_812_44 | -
L-Histidinol NAD oxidoreductase | L-Histidinol + NAD+ => H+ + L-Histidinal + NADH | cytosol | - | k141_432_147 | -
L-Histidinal NAD oxidoreductase | H2O + L-Histidinal + NAD+ => 2 H+ + L-Histidine + NADH | cytosol | - | k141_432_147 | -
Phosphoribosyl-ATP pyrophosphatase | H2O + 1-(5-Phosphoribosyl)-ATP => Diphosphate + 1-(5-Phosphoribosyl)-AMP + H+ | cytosol | - | k141_823_14 | -
2 oxobutanoyl coa phosphotransacetylation | 2-Methylbutanoyl-CoA + Phosphate => 2 methylbutanoyl p + CoA | cytosol | - | k141_182_129 | -
2 methylbutanoyl p acyl kinase | 2 methylbutanoyl p + ADP => 2 methyl butanoic acid + ATP | cytosol | - | k141_509_46 or k141_683_63 | -
Isovaleryl coa phosphotransacetylation | Isovaleryl-CoA + Phosphate => CoA + Isovaleryl phosphate | cytosol | - | k141_182_129 | -
Isovaleryl p acyl kinase | ADP + Isovaleryl phosphate => 3 methylbutanoic acid + ATP | cytosol | - | k141_509_46 or k141_683_63 | -
Isobutyryl phosphotransacetylase | Isobutyryl-CoA + Phosphate => CoA + Isobutyryl phosphate | cytosol | - | k141_182_129 | -
Isobutyryl p acyl kinase | ADP + Isobutyryl phosphate => 2 methylpropanoic acid + ATP | cytosol | - | k141_509_46 or k141_683_63 | -
2 methylpropanoic acid transport H symport | 2 methylpropanoic acid [cytosol] + H+ [cytosol] <=> 2 methylpropanoic acid [extracellular space] + H+ [extracellular space] | several | - | - | -
PUTA3 | L-Glutamate 5-semialdehyde + H2O + NAD+ => L-Glutamate + 2 H+ + NADH | cytosol | 1.2.1.88, 1.5.1.12 | k141_478_193 | -
Shikimate kinase | ATP + Shikimate => ADP + Shikimate 5-phosphate + H+ | cytosol | - | k141_245_14 | -
3-phosphoshikimate 1-carboxyvinyltransferase | Phosphoenolpyruvate + Shikimate 5-phosphate <=> 5-O-(1-Carboxyvinyl)-3-phosphoshikimate + Phosphate | cytosol | - | k141_245_16 | -
Chorismate synthase | 5-O-(1-Carboxyvinyl)-3-phosphoshikimate => Chorismate + Phosphate | cytosol | - | k141_245_17 | -